Unassigned in Staphylococcus aureus subsp aureus 06BA18369
Subsystem of AGORA2 Staphylococcus aureus subsp aureus 06BA18369, a genome-scale metabolic model of Staphylococcus aureus subsp aureus 06BA18369, version 2.01. It holds 5 reactions and 4 genes.

1. Propanoate:CoA ligase (AMP-forming) irreversible (r0318i)
   ATP + proton + Propionate -> Propinol adenylate + Diphosphate  (cytosol)
   Genes: B318_RS0109340

2. Propinol Adenylate:Coa Ligase (AMP-Forming) Ec:6.2.1.17 Ec:6.2.1.1 (r0220)
   Propinol adenylate + Coenzyme A <-> AMP + proton + Propanoyl-CoA  (cytosol)
   Genes: B318_RS0109340
   MetaNetX MNXR5630

3. ATP:(R)-Glycerate 3-Phosphotransferase Ec:2.7.1.31 (r0339)
   ATP + D-glycerate -> 3-Phospho-D-glycerate + ADP + proton  (cytosol)
   Genes: B318_RS0113205 or B318_RS0104190
   MetaNetX MNXR2756

4. Isocitrate:NADP+ Oxidoreductase (Decarboxylating) Ec:1.1.1.42 (r0422)
   Isocitrate + Nicotinamide adenine dinucleotide phosphate <-> oxalatosuccinate(3-) + proton + Nicotinamide adenine dinucleotide phosphate - reduced  (cytosol)
   Genes: B318_RS0109125
   KEGG R01899; MetaNetX MNXR105340

5. Oxalosuccinate:NADP+ Oxidoreductase (Decarboxylating) Ec:1.1.1.42 (r0082)
   oxalatosuccinate(3-) + proton -> 2-Oxoglutarate + Carbon dioxide  (cytosol)
   Genes: B318_RS0109125
   KEGG R00268; MetaNetX MNXR105305